One subsystem of blankName (saracardoso/Metabolic_Models), a genome-scale metabolic model of Homo sapiens: 8 reactions and 9 genes.

1. Phosphatidylinositol-3,4-Bisphosphate 4-Phosphatase, EC 3.1.3.66
   H2O + phosphatidylinositol-4,5-bisphosphate ⇌ 1-phosphatidyl-1D-myo-inositol-5-phosphate + Pi  (nucleus)
   Evidence: PMID 11756679, 7556092, 7567999, 9295334, 9356448

2. Phosphatidylinositol-3,4,5-Trisphosphate 3-Phosphatase, EC 3.1.3.67
   1-phosphatidyl-1D-myo-inositol-5-phosphate + H2O → PI pool + Pi  (nucleus)
   Evidence: PMID 7556092, 9367831 Closed in the default model.

3. Phospholipase D, EC 3.1.4.4
   H2O + PI pool → H+ + inositol + phosphatidate-LD-PI pool  (cytosol)
   Genes: PLD2
   Evidence: PMID 3135804 Closed in the default model.

4. Phospholipase D, EC 3.1.4.4
   H2O + PI pool → H+ + inositol + phosphatidate-LD-PI pool  (endoplasmic reticulum)
   Genes: PLD1
   Evidence: PMID 3135804 Closed in the default model.

5. Phosphatidylinositol-3,4-Bisphosphate 4-Phosphatase, EC 3.1.3.66
   H2O + phosphatidylinositol-4,5-bisphosphate → Pi + 1-phosphatidyl-1D-myo-inositol-5-phosphate  (mitochondria)
   Genes: OXSM
   Evidence: PMID 11756679, 7556092, 7567999, 9295334, 9356448 Closed in the default model.

6. 1-Phosphatidylinositol 4-Kinase, EC 2.7.1.67
   ATP + 1-phosphatidyl-1D-myo-inositol-5-phosphate → ADP + H+ + phosphatidylinositol-4,5-bisphosphate  (mitochondria)
   Genes: PI4KB or PI4KA
   Evidence: PMID 10358929, 11493657, 7961848, 9211928 Closed in the default model.

7. 1-Phosphatidylinositol-4-Phosphate 5-Kinase, EC 2.7.1.68
   ATP + phosphatidylinositol-3,5-bisphosphate → ADP + H+ + phosphatidylinositol-3,4,5-trisphosphate  (endoplasmic reticulum)
   Genes: PIP4K2A or PIP4K2C or PIP4K2B
   Evidence: PMID 10231032, 10358929, 11493657, 9211928 Closed in the default model.

8. Phosphatidylinositol-3,4,5-Trisphosphate 3-Phosphatase, EC 3.1.3.67
   H2O + phosphatidylinositol-3,4,5-trisphosphate → phosphatidylinositol-3,5-bisphosphate + Pi  (endoplasmic reticulum)
   Genes: TPTE2
   Evidence: PMID 7556092 Closed in the default model.

Subsystem: Phosphatidylinositol phosphate metabolism